One subsystem of AGORA2 Lactobacillus sakei subsp sakei 23K, a genome-scale metabolic model of Lactobacillus sakei subsp sakei 23K, version 2.01: 7 reactions and 4 genes.
Reactions are grouped by the subsystem they have in other AGORA2 strains.

- H+ + Pyruvate + Thiamine diphosphate → CO2 + Hydroxy ethyl Thiamin diphosphate in the cytoplasm. pyruvatethiamin diphosphate acetaldehydetransferase (EC 2.2.1.6), encoded by 314315.21.peg.957 or (314315.21.peg.1058 and 314315.21.peg.1059).
- H2O + L-leucine + NAD+ ⇌ 4-methyl-2-oxopentanoate + H+ + NADH + Ammonium in the cytoplasm. L-leucine:NAD+ oxidoreductase(deaminating) (EC 1.4.1.9), no gene assigned.
- 4-methyl-2-oxopentanoate + CoA + NAD+ ⇌ CO2 + Isovaleryl-CoA + NADH in the cytoplasm. 2-oxoisovalerate dehydrogenase (acylating; 4-methyl-2-oxopentaoate) (EC 1.2.1.25), no gene assigned.
- S-Acetyldihydrolipoamide + Thiamine diphosphate → Hydroxy ethyl Thiamin diphosphate + lipoamide in the cytoplasm. Lipoamide synthase (EC 1.2.4.1), encoded by 314315.21.peg.1058 and 314315.21.peg.1059.
- H2O + L-isoleucine + NAD+ ⇌ 3-methyl-2-oxopentanoate + H+ + NADH + Ammonium in the cytoplasm. ile-L[c]:nad[c]+ oxidoreductase(deaminating) (EC 1.4.1.9), no gene assigned.
- 3-methyl-2-oxopentanoate + CoA + NAD+ → 2-methylbutanoyl-CoA(4-) + CO2 + NADH in the cytoplasm. 2-oxoisovalerate dehydrogenase (acylating; 3-methyl-2-oxopentanoate) (EC 1.2.1.25), no gene assigned.
- 2-methylacetoacetyl-CoA(4-) + CoA → Acetyl-CoA + Propanoyl-CoA in the cytoplasm. 2-Methylacetyl-CoA thiolase (EC 2.3.1.16), encoded by 314315.21.peg.1455.

Genes: 314315.21.peg.957, 314315.21.peg.1058, 314315.21.peg.1059, 314315.21.peg.1455

Subsystem: Valine, leucine, and isoleucine metabolism